A KEGG organism pathway
Organism: Granulibacter bethesdensis CGDNIH1 (Prokaryotes > Bacteria > Alphaproteobacteria > Granulibacter)
Derived from the reference map by orthology, which does not show that the pathway is active here.

Reaction sequence 1
(1) D-Fructose 6-phosphate <=> D-Mannose 6-phosphate. D-Mannose 6-phosphate <=> D-Fructose 6-phosphate (R00772, EC 5.3.1.8). Catalysed by mannose-1-phosphate guanylyltransferase / mannose-6-phosphate isomerase: GbCGDNIH1_0356.
(2) D-Mannose 6-phosphate <=> D-Mannose 1-phosphate (R01818, EC 5.4.2.8). Catalysed by phosphomannomutase: GbCGDNIH1_0590.
(3) D-Mannose 1-phosphate => GDP-mannose. GTP + D-Mannose 1-phosphate <=> Diphosphate + GDP-mannose (R00885, EC 2.7.7.13). Catalysed by mannose-1-phosphate guanylyltransferase / mannose-6-phosphate isomerase: GbCGDNIH1_0356.

Reaction sequence 2
(1) GDP-mannose => GDP-4-dehydro-6-deoxy-D-mannose. GDP-mannose <=> GDP-4-dehydro-6-deoxy-D-mannose + H2O (R00888, EC 4.2.1.47). Catalysed by GDPmannose 4,6-dehydratase: GbCGDNIH1_2354.
(2) GDP-4-dehydro-6-deoxy-D-mannose <=> GDP-6-deoxy-D-mannose. GDP-6-deoxy-D-mannose + NAD+ <=> GDP-4-dehydro-6-deoxy-D-mannose + NADH + H+ (R03397, EC 1.1.1.281). Catalysed by GDP-4-dehydro-6-deoxy-D-mannose reductase: GbCGDNIH1_1716. Alternatively: GDP-6-deoxy-D-mannose + NADP+ <=> GDP-4-dehydro-6-deoxy-D-mannose + NADPH + H+ (R03399, EC 1.1.1.281). Catalysed by GDP-4-dehydro-6-deoxy-D-mannose reductase: GbCGDNIH1_1716.

Further reactions
  D-Fructose => D-Fructose 6-phosphate. ATP + D-Fructose <=> ADP + D-Fructose 6-phosphate (R00760, EC 2.7.1.4). Catalysed by fructokinase: GbCGDNIH1_0217.
  D-Fructose 1,6-bisphosphate => D-Fructose 6-phosphate. D-Fructose 1,6-bisphosphate + H2O <=> D-Fructose 6-phosphate + Orthophosphate (R00762, EC 3.1.3.11). Catalysed by fructose-1,6-bisphosphatase II / sedoheptulose-1,7-bisphosphatase: GbCGDNIH1_1399.
  D-Fructose 1,6-bisphosphate <=> D-Glyceraldehyde 3-phosphate. D-Fructose 1,6-bisphosphate <=> Glycerone phosphate + D-Glyceraldehyde 3-phosphate (R01068, EC 4.1.2.13). Catalysed by fructose-bisphosphate aldolase, class I: GbCGDNIH1_1090.
  D-Glyceraldehyde 3-phosphate <=> Glycerone phosphate (R01015, EC 5.3.1.1). Catalysed by triosephosphate isomerase (TIM): GbCGDNIH1_0826.
  D-Fructose 1-phosphate <=> Glycerone phosphate + D-Glyceraldehyde (R02568, EC 4.1.2.13). Catalysed by fructose-bisphosphate aldolase, class I: GbCGDNIH1_1090.
  D-Fructose 1-phosphate => D-Fructose 1,6-bisphosphate. ATP + D-Fructose 1-phosphate <=> ADP + D-Fructose 1,6-bisphosphate (R13203, EC 2.7.1.56). Catalysed by 1-phosphofructokinase: GbCGDNIH1_0411.
  D-Fructose => D-Fructose 1-phosphate. Protein N(pi)-phospho-L-histidine + D-Fructose <=> Protein histidine + D-Fructose 1-phosphate (R03232, EC 2.7.1.202). Catalysed by fructose PTS system EIIBC or EIIC component: GbCGDNIH1_0410.
  D-Mannose => D-Mannose 6-phosphate. Protein N(pi)-phospho-L-histidine + D-Mannose <=> Protein histidine + D-Mannose 6-phosphate (R02630, EC 2.7.1.191). Catalysed by mannose PTS system EIIA component: GbCGDNIH1_0396.
  L-Fuculose 1-phosphate => (S)-Lactaldehyde + Glycerone phosphate. L-Fuculose 1-phosphate <=> Glycerone phosphate + (S)-Lactaldehyde (R02262, EC 4.1.2.17). Catalysed by L-fuculose-phosphate aldolase: GbCGDNIH1_2157.

This pathway is Fructose and mannose metabolism - Granulibacter bethesdensis CGDNIH1.
KEGG pathway gbe00051
Class: Metabolism > Carbohydrate metabolism

Modules complete in this genome
  GDP-Man biosynthesis, Fru-6P => GDP-Man (M01000)
  GDP-D-Rha biosynthesis, GDP-Man => GDP-D-Rha (M01018)
